# Degradation of aromatic compounds - Thermobifida alba
KEGG pathway talx01220
Organism: Thermobifida alba (Prokaryotes > Bacteria > Actinomycetota > Thermobifida)
Derived from the reference map by orthology, which does not show that the pathway is active here.
Only part of this genome's gene assignments is listed here.
Class: Pathway map

Reactions
* 4-Methylbenzyl alcohol => p-Tolualdehyde. 4-Methylbenzyl alcohol + NAD+ <=> p-Tolualdehyde + NADH + H+ (R05282, EC 1.1.1.90). Catalysed by aryl-alcohol dehydrogenase: FOF52_04540, FOF52_04555.
* 2-Methylbenzyl alcohol => 2-Methylbenzaldehyde. 2-Methylbenzyl alcohol + NAD+ <=> 2-Methylbenzaldehyde + NADH + H+ (R05348, EC 1.1.1.90). Catalysed by aryl-alcohol dehydrogenase: FOF52_04540, FOF52_04555.
* 3-Methylbenzyl alcohol => 3-Methylbenzaldehyde. 3-Methylbenzyl alcohol + NAD+ <=> 3-Methylbenzaldehyde + NADH + H+ (R05347, EC 1.1.1.90). Catalysed by aryl-alcohol dehydrogenase: FOF52_04540, FOF52_04555.
* Benzyl alcohol => Benzaldehyde. Benzyl alcohol + NAD+ <=> Benzaldehyde + NADH + H+ (R01763, EC 1.1.1.90). Catalysed by aryl-alcohol dehydrogenase: FOF52_04540, FOF52_04555.
* 1-Hydroxymethylnaphthalene => 1-Naphthaldehyde. 1-Hydroxymethylnaphthalene + NAD+ <=> 1-Naphthaldehyde + NADH + H+ (R06917, EC 1.1.1.1). Catalysed by S-(hydroxymethyl)glutathione dehydrogenase / alcohol dehydrogenase: FOF52_03370.
* (2-Naphthyl)methanol => 2-Naphthaldehyde. (2-Naphthyl)methanol + NAD+ <=> 2-Naphthaldehyde + NADH + H+ (R06927, EC 1.1.1.1). Catalysed by S-(hydroxymethyl)glutathione dehydrogenase / alcohol dehydrogenase: FOF52_03370.
